blankName (saracardoso/Metabolic_Models): Blood group biosynthesis
Organism: Homo sapiens
49 reactions and 16 genes.

1. MAR08275, EC 2.4.1.206
   LacCer pool + UDP-N-acetylglucosamine → H+ + lc3Cer + UDP  (Golgi apparatus)
   Genes: B3GNT5

2. MAR08276, EC 2.4.1.-
   lc3Cer + UDP-galactose → H+ + lc4Cer + UDP  (Golgi apparatus)
   Genes: B3GALT5 Closed in the default model.

3. MAR08262, EC 2.4.1.69
   GDP-L-fucose + lc4Cer → GDP + H+ + type I H glycolipid  (Golgi apparatus)
   Genes: FUT1 or FUT2 Closed in the default model.

4. MAR08263
   type I H glycolipid + UDP-N-acetyl-D-galactosamine → H+ + type I A glycolipid + UDP  (Golgi apparatus)
   Genes: ABO Closed in the default model.

5. MAR08264, EC 2.4.1.65
   GDP-L-fucose + type I A glycolipid → fucacgalfucgalacglcgalgluside heparan sulfate + GDP + H+  (Golgi apparatus)
   Genes: FUT5 or FUT6 or FUT3 Closed in the default model.

6. MAR08267, EC 2.4.1.40
   type I H glycolipid + UDP-galactose → H+ + type I B glycolipid + UDP  (Golgi apparatus)
   Genes: ABO Closed in the default model.

7. MAR08268, EC 2.4.1.65
   GDP-L-fucose + type I B glycolipid → fucgalfucgalacglcgalgluside heparan sulfate + GDP + H+  (Golgi apparatus)
   Genes: FUT5 or FUT6 or FUT3 Closed in the default model.

8. MAR08271, EC 2.4.1.65
   GDP-L-fucose + type I H glycolipid → GDP + glycolipid + H+  (Golgi apparatus)
   Genes: FUT5 or FUT6 or FUT3 Closed in the default model.

9. Fucosyltransferase 3 (Galactoside 3 (4)-L-Fucosyltransferase, Lewis Blood Group Included) 1, EC 2.4.1.65
   GDP-L-fucose + type I H glycolipid → GDP + H+ + Leb Glycolipid  (Golgi apparatus)
   Genes: FUT3
   Evidence: PMID 12424536, 12493760, 1977660 Closed in the default model.

10. MAR08318, EC 2.4.99.6
   CMP-N-acetylneuraminate + lc4Cer → acngalacglcgalgluside heparan sulfate + CMP + H+  (Golgi apparatus)
   Genes: ST3GAL4 or ST3GAL3 Closed in the default model.

11. MAR08319
   acngalacglcgalgluside heparan sulfate + GDP-L-fucose → GDP + H+ + IV3Neu5Ac,III4Fuc-Lc4Cer  (Golgi apparatus)
   Genes: FUT3 Closed in the default model.

12. MAR08277, EC 2.4.1.-
   lc3Cer + UDP-galactose → H+ + lactoneotetraosylceramide + UDP  (Golgi apparatus)
   Genes: B3GNT3

13. MAR08278, EC 2.4.1.-
   lactoneotetraosylceramide + UDP-N-acetylglucosamine → H+ + nLc5Cer + UDP  (Golgi apparatus)
   Genes: B3GNT2

14. MAR08279, EC 2.4.1.-
   nLc5Cer [Golgi apparatus] + UDP-galactose [Golgi apparatus] → H+ [Golgi apparatus] + nLc6Cer [cytosol] + UDP [Golgi apparatus]
   Genes: B3GNT3 Closed in the default model.

15. UDP-GlcNac:Betagal Beta-1, 3-N-Acetylglucosaminyltransferase 3, Golgi Apparatus
   nLc5Cer + UDP-galactose → H+ + nLc6Cer + UDP  (Golgi apparatus)
   Genes: B3GNT3
   Evidence: PMID 10072769

16. MAR08291, EC 2.4.1.69
   GDP-L-fucose + nLc6Cer → GDP + H+ + VI2Fuc-nLc6  (Golgi apparatus)
   Genes: FUT1 or FUT2 Closed in the default model.

17. MAR08292, EC 2.4.1.40
   UDP-N-acetyl-D-galactosamine + VI2Fuc-nLc6 → acgalfucgalacglcgal14acglcgalgluside heparan sulfate + H+ + UDP  (Golgi apparatus)
   Genes: ABO Closed in the default model.

18. MAR08293, EC 2.4.1.-
   acgalfucgalacglcgal14acglcgalgluside heparan sulfate + UDP-galactose → galacgalfucgalacglcgal14acglcgalgluside heparan sulfate + H+ + UDP  (Golgi apparatus)
   Genes: B3GNT3 Closed in the default model.

19. MAR08294, EC 2.4.1.69
   galacgalfucgalacglcgal14acglcgalgluside heparan sulfate + GDP-L-fucose → fucgalacgalfucgalacglcgal14acglcgalgluside heparan sulfate + GDP + H+  (Golgi apparatus)
   Genes: FUT1 or FUT2 Closed in the default model.

20. MAR08295, EC 2.4.1.40
   fucgalacgalfucgalacglcgal14acglcgalgluside heparan sulfate + UDP-N-acetyl-D-galactosamine → H+ + type IIIAb + UDP  (Golgi apparatus)
   Genes: ABO Closed in the default model.

21. MAR08298, EC 2.4.1.40
   UDP-galactose + VI2Fuc-nLc6 → galfucgalacglcgal14acglcgalgluside heparan sulfate + H+ + UDP  (Golgi apparatus)
   Genes: ABO Closed in the default model.

22. MAR08330, EC 2.4.1.-
   GDP-L-fucose + VI2Fuc-nLc6 → fucfucgalacglcgal14acglcgalgluside heparan sulfate + GDP + H+  (Golgi apparatus)
   Genes: FUT9 Closed in the default model.

23. MAR08331, EC 2.4.1.-
   fucfucgalacglcgal14acglcgalgluside heparan sulfate + GDP-L-fucose → fucfucfucgalacglcgal14acglcgalgluside heparan sulfate + GDP + H+  (Golgi apparatus)
   Genes: FUT9 Closed in the default model.

24. MAR08305
   nLc6Cer + UDP-N-acetylglucosamine → H+ + nLc7Cer + UDP  (Golgi apparatus)
   Genes: B3GNT2

25. MAR08306, EC 2.4.1.-
   nLc7Cer + UDP-galactose → H+ + nLc8Cer + UDP  (Golgi apparatus)
   Genes: B3GNT3

26. MAR08307, EC 2.4.1.-
   GDP-L-fucose + nLc8Cer → fucgalacglc13galacglcgal14acglcgalgluside heparan sulfate + GDP + H+  (Golgi apparatus)
   Genes: FUT9

27. MAR08308, EC 2.4.1.-
   fucgalacglc13galacglcgal14acglcgalgluside heparan sulfate + GDP-L-fucose → fucfucgalacglc13galacglcgal14acglcgalgluside heparan sulfate + GDP + H+  (Golgi apparatus)
   Genes: FUT9

28. MAR08309, EC 2.4.1.-
   fucfucgalacglc13galacglcgal14acglcgalgluside heparan sulfate + GDP-L-fucose → fucfucfucgalacglc13galacglcgal14acglcgalgluside heparan sulfate + GDP + H+  (Golgi apparatus)
   Genes: FUT9

29. MAR08316, EC 2.4.1.150
   nLc6Cer + UDP-N-acetylglucosamine → G00077 + H+ + UDP  (Golgi apparatus)
   Genes: GCNT2

30. MAR08317, EC 2.4.1.-
   G00077 [Golgi apparatus] + UDP-galactose [Golgi apparatus] → H+ [cytosol] + iso-nLc8Cer [cytosol] + UDP [Golgi apparatus]
   Genes: B3GNT3

31. UDP-GlcNac:Betagal Beta-1, 3-N-Acetylglucosaminyltransferase 3, Golgi Apparatus
   G00077 + UDP-galactose → H+ + UDP + I-Antigen  (Golgi apparatus)
   Genes: B3GNT3
   Evidence: PMID 10072769 Closed in the default model.

32. Galactoside 2-Alpha-L-Fucosyltransferase 1, EC 2.4.1.69
   2 GDP-L-fucose + I-Antigen → fucfucgalacglcgalacglcgal14acglcgalgluside heparan sulfate + 2 GDP + 2 H+  (Golgi apparatus)
   Genes: FUT1
   Evidence: PMID 2118655 Closed in the default model.

33. MAR08302, EC 2.4.1.40
   fucfucgalacglcgalacglcgal14acglcgalgluside heparan sulfate + 2 UDP-galactose → galgalfucfucgalacglcgalacglcgal14acglcgalgluside heparan sulfate + 2 H+ + 2 UDP  (Golgi apparatus)
   Genes: ABO Closed in the default model.

34. MAR08332, EC 2.4.1.-
   GDP-L-fucose + nLc6Cer → GDP + H+ + V3Fuc-nLc6Cer  (Golgi apparatus)
   Genes: FUT9 Closed in the default model.

35. MAR08333, EC 2.4.1.-
   GDP-L-fucose + V3Fuc-nLc6Cer → fucfuc132galacglcgal14acglcgalgluside heparan sulfate + GDP + H+  (Golgi apparatus)
   Genes: FUT9 Closed in the default model.

36. MAR08334, EC 2.4.1.-
   GDP-L-fucose + nLc6Cer → GDP + H+ + III3Fuc-nLc6Cer  (Golgi apparatus)
   Genes: FUT9 Closed in the default model.

37. MAR08337, EC 2.4.99.10
   CMP-N-acetylneuraminate + nLc6Cer → CMP + H+ + VI3NeuAc-nLc6Cer  (Golgi apparatus)
   Genes: ST3GAL6 Closed in the default model.

38. MAR08280, EC 2.4.1.69
   GDP-L-fucose + lactoneotetraosylceramide → GDP + H+ + type II H glycolipid  (Golgi apparatus)
   Genes: FUT1 or FUT2 Closed in the default model.

39. MAR08281, EC 2.4.1.40
   type II H glycolipid + UDP-galactose → galfuc12gal14acglcgalgluside heparan sulfate + H+ + UDP  (Golgi apparatus)
   Genes: ABO Closed in the default model.

40. MAR08284, EC 2.4.1.40
   type II H glycolipid + UDP-N-acetyl-D-galactosamine → acgalfuc12gal14acglcgalgluside heparan sulfate + H+ + UDP  (Golgi apparatus)
   Genes: ABO Closed in the default model.

41. MAR08285, EC 2.4.1.-
   acgalfuc12gal14acglcgalgluside heparan sulfate + UDP-galactose → galacgalfuc12gal14acglcgalgluside heparan sulfate + H+ + UDP  (Golgi apparatus)
   Genes: B3GNT3 Closed in the default model.

42. MAR08286, EC 2.4.1.69
   galacgalfuc12gal14acglcgalgluside heparan sulfate + GDP-L-fucose → GDP + H+ + type III H glycolipid  (Golgi apparatus)
   Genes: FUT1 or FUT2 Closed in the default model.

43. MAR08288, EC 2.4.1.40
   type III H glycolipid + UDP-N-acetyl-D-galactosamine → H+ + type III A glycolipid + UDP  (Golgi apparatus)
   Genes: ABO Closed in the default model.

44. MAR08287, EC 2.4.1.-
   GDP-L-fucose + type II H glycolipid → GDP + glycolipid + H+  (Golgi apparatus)
   Genes: FUT9 Closed in the default model.

45. Alpha- (1, 3)-Fucosyltransferase, EC 2.4.1.152
   GDP-L-fucose + type II H glycolipid → GDP + H+ + Ley Glycolipid  (Golgi apparatus)
   Genes: FUT9
   Evidence: PMID 10386598 Closed in the default model.

46. MAR08322, EC 2.4.1.-
   GDP-L-fucose + lactoneotetraosylceramide → GDP + H+ + lacto-N-fucopentaosyl-III-ceramide  (Golgi apparatus)
   Genes: FUT9 Closed in the default model.

47. MAR08325, EC 2.4.99.10
   CMP-N-acetylneuraminate + lactoneotetraosylceramide → CMP + H+ + sialyl-3-paragloboside  (Golgi apparatus)
   Genes: ST3GAL6 Closed in the default model.

48. MAR08326, EC 2.4.1.-
   GDP-L-fucose + sialyl-3-paragloboside → GDP + H+ + IV3NeuAc,III3Fuc-nLc4Cer  (Golgi apparatus)
   Genes: FUT9 Closed in the default model.

49. MAR08327, EC 2.4.99.-
   CMP-N-acetylneuraminate + sialyl-3-paragloboside → 3,8-LD1 + CMP + H+  (Golgi apparatus)
   Genes: ST8SIA5 Closed in the default model.

Genes: FUT1, FUT2, ABO, FUT5, FUT6, FUT3, B3GNT5, B3GALT5, B3GNT3, B3GNT2, FUT9, GCNT2, ST3GAL4, ST3GAL3, ST3GAL6, ST8SIA5